Citrate cycle (TCA cycle) in an organism or community that the file does not name
Subsystem of allOutput (diCenzo-GC/S_meliloti_pSymA_swapping), a genome-scale metabolic model of an organism or community that the file does not name. It holds 12 reactions and 10 genes.
The model file names no subsystems; reactions are grouped by the subsystem or pathway that their identifiers have in BiGG, VMH, KEGG or MetaCyc, so a group may be only a fragment of its pathway.

reaction | equation | compartment | EC | gene rule | PMID
rxn00250_c0: Pyruvate:carbon-dioxide ligase (ADP-forming) | ATP + Pyruvate + H2CO3 <=> H+ + Phosphate + ADP + Oxaloacetate | cytosol | 6.4.1.1 | Annotated_BL225C.CDS.10183 | -
rxn00248_c0: (S)-malate:NAD+ oxidoreductase | NAD + L-Malate <=> NADH + H+ + Oxaloacetate | cytosol | 1.1.1.299, 1.1.1.37 | Annotated_BL225C.CDS.10017 | -
rxn00256_c0: Citrate oxaloacetate-lyase ((pro-3S)-CH2COO- -> acetyl-CoA) | H2O + Acetyl-CoA + Oxaloacetate => CoA + H+ + Citrate | cytosol | 2.3.3.1, 2.3.3.16, 2.3.3.3 | Annotated_BL225C.CDS.8281 | -
rxn00974_c0: citrate hydro-lyase | Citrate <=> H2O + cis-Aconitate | cytosol | 4.2.1.3, 4.2.1.4 | Annotated_BL225C.CDS.10136 | -
rxn01388_c0: isocitrate hydro-lyase | Isocitrate <=> H2O + cis-Aconitate | cytosol | 4.2.1.3 | Annotated_BL225C.CDS.10136 | -
rxn00285_c0: Succinate:CoA ligase (ADP-forming) | CoA + ATP + Succinate <=> Phosphate + ADP + Succinyl-CoA | cytosol | 6.2.1.5 | Annotated_BL225C.CDS.10016 and Annotated_BL225C.CDS.10015 | -
rxn01872_c0: succinyl-CoA:enzyme N6-(dihydrolipoyl)lysine S-succinyltransferase | Succinyl-CoA + Dihydrolipoamide <=> CoA + S-Succinyldihydrolipoamide | cytosol | 2.3.1.61 | Annotated_BL225C.CDS.10013 and Annotated_BL225C.CDS.10014 | -
rxn00799_c0: (S)-Malate hydro-lyase | L-Malate <=> H2O + Fumarate | cytosol | 4.2.1.2 | Annotated_BL225C.CDS.8744 | -
rxn01387_c0: Isocitrate:NADP+ oxidoreductase (decarboxylating) | NADP + Isocitrate <=> NADPH + H+ + Oxalosuccinate | cytosol | 1.1.1.42 | Annotated_BL225C.CDS.8678 | -
rxn00199_c0: Oxalosuccinate:NADP+ oxidoreductase (decarboxylating) | H+ + Oxalosuccinate => CO2 + 2-Oxoglutarate | cytosol | 1.1.1.42, 4.1.1.- | Annotated_BL225C.CDS.8678 | -
rxn00441_c0: 2-Oxoglutarate:Thiamin diphosphate 2-oxidoreductase(decarboxylating | TPP + H+ + 2-Oxoglutarate => CO2 + 3-Carboxy-1-hydroxypropyl-ThPP | cytosol | 1.2.4.2 | Annotated_BL225C.CDS.10014 | -
rxn02376_c0: 3-Carboxy-1-hydroxypropyl-ThPP:lipoamde | 3-Carboxy-1-hydroxypropyl-ThPP + Lipoamide => TPP + S-Succinyldihydrolipoamide | cytosol | 1.2.4.2 | Annotated_BL225C.CDS.10014 | -

Genes: Annotated_BL225C.CDS.10183, Annotated_BL225C.CDS.8678, Annotated_BL225C.CDS.10017, Annotated_BL225C.CDS.8281, Annotated_BL225C.CDS.10016, Annotated_BL225C.CDS.10015, Annotated_BL225C.CDS.10014, Annotated_BL225C.CDS.8744, Annotated_BL225C.CDS.10136, Annotated_BL225C.CDS.10013